Phosphatidylethanolamine Biosynthesis PE(PGF2alpha/14:0) (SMP0127664, PW129283)

Organism: Homo sapiens
Category: Metabolite Pathway / Metabolic

Summary
Phosphatidylethanolamines (PE) are a class of phospholipids that incorporate a phosphoric acid headgroup into a diacylglycerol backbone. They are the second most abundant phospholipid in eukaryotic cell membranes, and contrary to phosphatidylcholine, it is concentrated with phosphatidylserine in the cell membrane's inner leaflet. In Homo sapiens, there exist two phosphatidylethanolamine biosynthesis pathways. In the visualization, all enzymes that are dark green in colour are membrane-localized. The first pathway synthesizes phosphatidylethanolamine from ethanolamine via the Kennedy pathway. First, the cytosol-localized enzyme choline/ethanolamine kinase catalyzes the conversion of choline into phosphocholine. Second, choline-phosphate cytidylyltransferase, localized to the endoplasmic reticulum membrane, catalyzes the conversion of phosphocholine to CDP-choline. Last, choline/ethanolaminephosphotransferase catalyzes phosphatidylcholine biosynthesis from CDP-choline. It requires either magnesium or manganese ions as cofactors. Phosphatidylethanolamine is also synthesized from phosphatidylserine at the mitochondrial inner membrane by phosphatidylserine decarboxylase. Phosphatidylserine, itself, is synthesized using a base-exchange reaction with phosphatidylcholine. This reaction is catalyzed by phosphatidylserine synthase which is located in the endoplasmic reticulum membrane.

Reactions among these elements
1. Ethanolamine + Adenosine triphosphate => O-Phosphoethanolamine + Adenosine diphosphate + Hydrogen Ion; catalysed by Choline/ethanolamine kinase (CHKA)
2. Cytidine triphosphate + O-Phosphoethanolamine => Pyrophosphate + CDP-ethanolamine; catalysed by Ethanolamine-phosphate cytidylyltransferase (PCYT2)

Proteins
Choline/ethanolamine kinase (CHKB, Q9Y259); Ethanolamine-phosphate cytidylyltransferase (PCYT2, Q99447); PhosphatidylSerine SYnthase; Choline/EthanolaminePhosphoTransferase

Genes in the diagram
CHKA, PTDSS1, PISD, CEPT1

Metabolites
Adenosine diphosphate; Adenosine triphosphate; Carbon dioxide; CDP-ethanolamine; Choline; Cytidine monophosphate; Cytidine triphosphate; Ethanolamine; Hydrogen Ion; L-Serine; O-Phosphoethanolamine; Phosphatidylcholine; Pyrophosphate

References
PMID 22791820, PMID 10893425, PMID 19915674, PMID 1618328, PMID 16554811, PMID 15489334, PMID 9083101, PMID 14702039